Glycolysis / Gluconeogenesis in Streptococcus mitis (strain B6)
Subsystem of Path2Models BMID000000141410, a genome-scale metabolic model of Streptococcus mitis (strain B6). It holds 38 reactions and 40 genes.
The model assigns no subsystems; reactions are grouped by the KEGG pathway of their KEGG reaction, so a group may be only a fragment of its pathway. Arrows are two-way because the pipeline did not curate directions.

1. D-fructose-1,6-bisphosphate D-glyceraldehyde-3-phosphate-lyase (glycerone-phosphate-forming) (MNXR2184_i), EC 4.1.2.13
   D-fructofuranose 1,6-bisphosphate(4-) ⇌ D-glyceraldehyde 3-phosphate + glycerone phosphate  (intracellular)
   Genes: smi_0695 or MetaCyc_GC91_689_MONOMER
   KEGG R01068, R01070

2. D-glyceraldehyde-3-phosphate:NAD+ oxidoreductase (phosphorylating) (MNXR2549_i), EC 1.2.1.12, 1.2.1.13, 1.2.1.59
   H(+) + NADH(2-) + 3-phosphonato-D-glyceroyl phosphate(4-) ⇌ D-glyceraldehyde 3-phosphate + NAD(+) + phosphate  (intracellular)
   Genes: smi_0232 or MetaCyc_GC91_1769_MONOMER
   KEGG R01061

3. D-glyceraldehyde-3-phosphate aldose-ketose-isomerase (MNXR5115_i), EC 5.3.1.1
   glycerone phosphate ⇌ D-glyceraldehyde 3-phosphate  (intracellular)
   Genes: smi_1564 or MetaCyc_GC91_1220_MONOMER
   KEGG R01015

4. D-glyceraldehyde-3-phosphate:NADP+ oxidoreductase (phosphorylating) (MNXR2550_i), EC 1.2.1.13, 1.2.1.59
   H(+) + 3-phosphonato-D-glyceroyl phosphate(4-) + NADPH ⇌ NADP(+) + D-glyceraldehyde 3-phosphate + phosphate  (intracellular)
   Genes: smi_0232
   KEGG R01063

5. Ethanol:NADP+ oxidoreductase (MNXR649_i), EC 1.1.1.1, 1.1.1.184, 1.1.1.191, 1.1.1.2, 1.1.1.21, 1.1.1.215, 1.1.1.263, 1.1.1.265, 1.1.1.283, 1.1.1.71, 1.1.1.72, 1.1.1.79, 1.1.1.91
   H(+) + NADPH + acetaldehyde ⇌ ethanol + NADP(+)  (intracellular)
   Genes: smi_0203 or smi_0231 or smi_0275
   KEGG R00746

6. ethanol:NAD+ oxidoreductase (MNXR648_i), EC 1.1.1.1, 1.1.1.6, 1.1.1.71, 1.1.1.78
   H(+) + NADH(2-) + acetaldehyde ⇌ ethanol + NAD(+)  (intracellular)
   Genes: smi_0203 or smi_0231 or smi_0275 or MetaCyc_GC91_1565_MONOMER or MetaCyc_GC91_1567_MONOMER
   KEGG R00754

7. ethanol:cytochrome c oxidoreductase (MNXR59803_i), EC 1.1.2.8
   2 H(+) + 2 ferrocytochrome c + acetaldehyde ⇌ 2 ferricytochrome c + ethanol  (intracellular)
   Genes: smi_0203 or smi_0231 or smi_0275
   KEGG R05198

8. ethanol:cytochrome c oxidoreductase (MNXR61040_i), EC 1.1.2.7
   2 H(+) + 2 a reduced cytochrome cL + acetaldehyde ⇌ ethanol + 2 Cytochrome cL  (intracellular)
   Genes: smi_0203 or smi_0231 or smi_0275
   KEGG R09127

9. (S)-Lactate:NAD+ oxidoreductase (MNXR3215_i), EC 1.1.1.27
   H(+) + NADH(2-) + pyruvate ⇌ (S)-lactate + NAD(+)  (intracellular)
   Genes: smi_1006 or MetaCyc_GC91_1850_MONOMER
   KEGG R00703

10. ATP:D-fructose-6-phosphate 1-phosphotransferase (MNXR39694_i), EC 2.7.1.11
   H(+) + D-fructofuranose 1,6-bisphosphate(4-) + ADP ⇌ ATP + beta-D-fructofuranose 6-phosphate(2-)  (intracellular)
   Genes: smi_1004 or MetaCyc_GC91_1968_MONOMER
   KEGG R00756, R04779

11. alpha-D-Glucose 6-phosphate ketol-isomerase (MNXR35757_i), EC 5.3.1.9
   beta-D-fructofuranose 6-phosphate(2-) ⇌ alpha-D-glucose 6-phosphate(2-)  (intracellular)
   Genes: smi_0157 or MetaCyc_GC91_1801_MONOMER
   KEGG R02740

12. Protein-N(pai)-phosphohistidine:sugar N(pai)-phosphotransferase (MNXR15133_i), EC 2.7.1.69
   2 H(+) + alpha-D-glucose 6-phosphate(2-) + Protein histidine ⇌ D-glucopyranose + Protein N(pi)-phospho-L-histidine  (intracellular)
   Genes: smi_1404
   KEGG R02738

13. Protein-N(pai)-phosphohistidine:sugar N(pai)-phosphotransferase (MNXR15929_i), EC 2.7.1.69
   2 H(+) + arbutin 6-phosphate + Protein histidine ⇌ hydroquinone O-beta-D-glucopyranoside + Protein N(pi)-phospho-L-histidine  (intracellular)
   Genes: smi_1404
   KEGG R05132

14. Protein-N(pai)-phosphohistidine:sugar N(pai)-phosphotransferase (MNXR59641_i), EC 2.7.1.69
   2 H(+) + salicin-6-phosphate + Protein histidine ⇌ salicin + Protein N(pi)-phospho-L-histidine  (intracellular)
   Genes: smi_1404
   KEGG R04394

15. alpha-D-Glucose 1-phosphate 1,6-phosphomutase (MNXR34277_i), EC 5.4.2.10, 5.4.2.2, 5.4.2.5, 5.4.2.6, 5.4.2.8
   alpha-D-glucose 6-phosphate(2-) ⇌ alpha-D-glucose 1-phosphate(2-)  (intracellular)
   Genes: smi_1173 or MetaCyc_GC91_1974_MONOMER
   KEGG R00959

16. alpha-D-Glucose 6-phosphate ketol-isomerase (MNXR6501_i), EC 5.1.3.15, 5.3.1.9
   alpha-D-glucose 6-phosphate(2-) ⇌ beta-D-glucose 6-phosphate(2-)  (intracellular)
   Genes: smi_0157
   KEGG R02739

17. D-glucose-6-phosphate aldose-ketose-isomerase (MNXR31472_i), EC 5.3.1.9
   beta-D-fructofuranose 6-phosphate(2-) ⇌ beta-D-glucose 6-phosphate(2-)  (intracellular)
   Genes: smi_0157 or MetaCyc_GC91_1801_MONOMER
   KEGG R00771, R03321

18. ATP:beta-D-glucose 6-phosphotransferase (MNXR5673_i), EC 2.7.1.1, 2.7.1.2
   H(+) + beta-D-glucose 6-phosphate(2-) + ADP ⇌ beta-D-glucose + ATP  (intracellular)
   Genes: smi_1478 or MetaCyc_GC91_1783_MONOMER
   KEGG R01600

19. Polyphosphate:D-glucose 6-phosphotransferase (MNXR14975_i), EC 2.7.1.63
   beta-D-glucose + an oligophosphate ⇌ an oligophosphate + beta-D-glucose 6-phosphate(2-)  (intracellular)
   Genes: smi_1478
   KEGG R02187

20. Polyphosphate:D-glucose 6-phosphotransferase (MNXR14977_i), EC 2.7.1.63
   an oligophosphate + alpha-D-glucose ⇌ an oligophosphate + alpha-D-glucose 6-phosphate(2-)  (intracellular)
   Genes: smi_1478
   KEGG R02189

21. ATP:alpha-D-glucose 6-phosphotransferase (MNXR14890_i), EC 2.7.1.1, 2.7.1.2
   H(+) + alpha-D-glucose 6-phosphate(2-) + ADP ⇌ ATP + alpha-D-glucose  (intracellular)
   Genes: smi_1478
   KEGG R01786

22. alpha-D-Glucose 6-phosphate phosphohydrolase (MNXR14892_i), EC 3.1.3.9
   H2O + alpha-D-glucose 6-phosphate(2-) ⇌ phosphate + alpha-D-glucose  (intracellular)
   Genes: smi_1478
   KEGG R01788

23. ADP:D-glucose 6-phosphotransferase (MNXR18584_i), EC 2.7.1.147
   H(+) + AMP + alpha-D-glucose 6-phosphate(2-) ⇌ ADP + alpha-D-glucose  (intracellular)
   Genes: smi_1478
   KEGG R09085

24. D-glucose 1-epimerase (MNXR6549_i), EC 5.1.3.3
   beta-D-glucose ⇌ alpha-D-glucose  (intracellular)
   KEGG R01602

25. Arbutin 6-phosphate glucohydrolase (MNXR15930_i), EC 3.2.1.86
   H2O + arbutin 6-phosphate ⇌ hydroquinone + beta-D-glucose 6-phosphate(2-)  (intracellular)
   Genes: smi_1851
   KEGG R05133

26. Salicin 6-phosphate glucohydrolase (MNXR54928_i), EC 3.2.1.86
   H2O + salicin-6-phosphate ⇌ salicyl alcohol + beta-D-glucose 6-phosphate(2-)  (intracellular)
   Genes: smi_1851
   KEGG R05134

27. ADP:D-glucose 6-phosphotransferase (MNXR18585_i), EC 2.7.1.147
   H(+) + AMP + beta-D-glucose 6-phosphate(2-) ⇌ beta-D-glucose + ADP  (intracellular)
   Genes: smi_1478
   KEGG R09086

28. D-Fructose-1,6-bisphosphate 1-phosphohydrolase (MNXR39683_i), EC 3.1.3.11
   H2O + D-fructofuranose 1,6-bisphosphate(4-) ⇌ beta-D-fructofuranose 6-phosphate(2-) + phosphate  (intracellular)
   Genes: smi_1004
   KEGG R00762, R04780

29. ADP:D-fructose-6-phosphate 1-phosphotransferase (MNXR39702_i), EC 2.7.1.146
   H(+) + AMP + D-fructofuranose 1,6-bisphosphate(4-) ⇌ ADP + beta-D-fructofuranose 6-phosphate(2-)  (intracellular)
   Genes: smi_1004
   KEGG R05805, R09084

30. ATP:3-phospho-D-glycerate 1-phosphotransferase (MNXR4189_i), EC 2.7.2.3
   3-phosphonato-D-glyceroyl phosphate(4-) + ADP ⇌ 3-phospho-D-glycerate + ATP  (intracellular)
   Genes: smi_0346 or MetaCyc_GC91_1973_MONOMER
   KEGG R01512

31. 2-Phospho-D-glycerate 2,3-phosphomutase (MNXR4195_i), EC 5.4.2.1, 5.4.2.4
   3-phospho-D-glycerate ⇌ 2-phospho-D-glycerate  (intracellular)
   Genes: smi_0629 or smi_0700 or smi_1295 or smi_1873 or MetaCyc_GC91_645_MONOMER or MetaCyc_GC91_1802_MONOMER
   KEGG R01518

32. 2-phospho-D-glycerate hydro-lyase (phosphoenolpyruvate-forming) (MNXR1898_i), EC 4.2.1.11
   H2O + phosphoenolpyruvate ⇌ 2-phospho-D-glycerate  (intracellular)
   Genes: smi_1159 or MetaCyc_GC91_1727_MONOMER
   KEGG R00658

33. ATP:pyruvate 2-O-phosphotransferase (MNXR4545_i), EC 2.7.1.40
   pyruvate + ATP ⇌ H(+) + ADP + phosphoenolpyruvate  (intracellular)
   Genes: smi_1005 or smi_1845 or MetaCyc_GC91_2040_MONOMER
   KEGG R00200

34. ATP:oxaloacetate carboxy-lyase (transphosphorylating;phosphoenolpyruvate-forming) (MNXR4383_i), EC 4.1.1.49
   CO(2) + ADP + phosphoenolpyruvate ⇌ ATP + oxaloacetate  (intracellular)
   Genes: smi_0985
   KEGG R00341

35. GTP:oxaloacetate carboxy-lyase (adding GTP;phosphoenolpyruvate-forming) (MNXR55831_i), EC 4.1.1.32
   H(+) + oxaloacetate + GTP ⇌ CO(2) + GDP(2-) + phosphoenolpyruvate  (intracellular)
   Genes: smi_0985
   KEGG R00431

36. pyruvate:thiamin diphosphate acetaldehydetransferase (decarboxylating) (MNXR59103_i), EC 1.2.4.1, 2.2.1.6, 4.1.1.1
   H(+) + H(+) + pyruvate + Thiamine diphosphate ⇌ CO(2) + 2-Hydroxyethyl-ThPP  (intracellular)
   Genes: smi_1824 or smi_1825
   KEGG R00014

37. pyruvate:ferredoxin 2-oxidoreductase (CoA-acetylating) (MNXR56605_i), EC 1.2.7.-, 1.2.7.1
   H(+) + CO(2) + reduced ferredoxin + acetyl-CoA(4-) ⇌ CoA + oxidized ferredoxin + pyruvate  (intracellular)
   Genes: smi_1815
   KEGG R01196

38. ITP:oxaloacetate carboxy-lyase (adding ITP; phosphoenolpyruvate-forming) (MNXR57656_i), EC 4.1.1.32, 4.1.1.49
   H(+) + CO(2) + phosphoenolpyruvate + IDP ⇌ ITP(3-) + oxaloacetate  (intracellular)
   Genes: smi_0985
   KEGG R00726